SRR9206269.asm1 (Gibbons-Lab/2021_microbiome_course_data): Purine metabolism
Organism: an organism or community that the file does not name
8 reactions and 5 genes.
The model file names no subsystems; reactions are grouped by the subsystem or pathway that their identifiers have in BiGG, VMH, KEGG or MetaCyc, so a group may be only a fragment of its pathway.

1. DGTP:pyruvate 2-O-phosphotransferase, cytosol, EC 2.7.1.40
   DGDP + H+ + Phosphoenolpyruvate → DGTP + Pyruvate  (cytosol)
   Genes: k141_7_57

2. Allantoin transport in via proton symport
   Allantoin [extracellular space] + H+ [extracellular space] → Allantoin [cytosol] + H+ [cytosol]

3. AP3S
   ADP + ATP + 4 H+ → P1,P3-Bis(5-adenosyl) triphosphate + Diphosphate  (cytosol)
   Genes: k141_75_104

4. TPHAP
   H2O + P1,P3-Bis(5-adenosyl) triphosphate → ADP + AMP + 5 H+  (cytosol)

5. Deoxyguanosine kinase, EC 2.7.1.113, 2.7.1.145, 2.7.1.74
   ATP + Deoxyguanosine → ADP + DGMP + H+  (cytosol)
   Genes: k141_71_162 or k141_7_38

6. GDPDPKE
   ATP + GTP + 6 H+ → AMP + PppGpp  (cytosol)
   Genes: k141_71_196

7. PPGPPDPE
   H2O + PppGpp → GTP + 7 H+ + Diphosphate  (cytosol)
   Genes: k141_71_196

8. DATP:pyruvate O2-phosphotransferase Purine metabolism EC:2.7.1.40
   DADP + H+ + Phosphoenolpyruvate → DATP + Pyruvate  (cytosol)
   Genes: k141_7_57